# Cardiolipin Biosynthesis CL(18:4(6Z,9Z,12Z,15Z)/16:1(9Z)/22:5(7Z,10Z,13Z,16Z,19Z)/18:2(9Z,12Z)) (SMP0219412)

Organism: Homo sapiens
Category: Metabolite Pathway / Metabolic

## Description
Cardiolipin (CL) is an important component of the inner mitochondrial membrane where it constitutes about 20% of the total lipid composition. It is essential for the optimal function of numerous enzymes that are involved in mitochondrial energy metabolism (Wikipedia). Cardiolipin biosynthesis occurs mainly in the mitochondria, but there also exists an alternative synthesis route for CDP-diacylglycerol that takes place in the endoplasmic reticulum. This second route may supplement this pathway. All membrane-localized enzymes are coloured dark green in the image. First, dihydroxyacetone phosphate (or glycerone phosphate) from glycolysis is used by the cytosolic enzyme glycerol-3-phosphate dehydrogenase [NAD(+)] to synthesize sn-glycerol 3-phosphate. Second, the mitochondrial outer membrane enzyme glycerol-3-phosphate acyltransferase esterifies an acyl-group to the sn-1 position of sn-glycerol 3-phosphate to form 1-acyl-sn-glycerol 3-phosphate (lysophosphatidic acid or LPA). Third, the enzyme 1-acyl-sn-glycerol-3-phosphate acyltransferase converts LPA into phosphatidic acid (PA or 1,2-diacyl-sn-glycerol 3-phosphate) by esterifying an acyl-group to the sn-2 position of the glycerol backbone. PA is then transferred to the inner mitochondrial membrane to continue cardiolipin synthesis. Fourth, magnesium-dependent phosphatidate cytidylyltransferase catalyzes the conversion of PA into CDP-diacylglycerol. Fifth, CDP-diacylglycerol--glycerol-3-phosphate 3-phosphatidyltransferase synthesizes phosphatidylglycerophosphate (PGP). Sixth, phosphatidylglycerophosphatase and protein-tyrosine phosphatase dephosphorylates PGP to form phosphatidylglycerol (PG). Last, cardiolipin synthase catalyzes the synthesis of cardiolipin by transferring a phosphatidyl group from a second CDP-diacylglycerol to PG. It requires a divalent metal cation cofactor.

## Reactions among these elements
1. Dihydroxyacetone phosphate + NADH => Glycerol 3-phosphate + NAD; catalyst: Glycerol-3-phosphate dehydrogenase [NAD(+)], cytoplasmic (GPD1)
2. Stearidonoyl-CoA + Glycerol 3-phosphate => Coenzyme A + LysoPA(18:4(6Z,9Z,12Z,15Z)/0:0); catalyst: Glycerol-3-phosphate acyltransferase (GPAM)

## Proteins
Glycerol-3-phosphate dehydrogenase [NAD(+)], cytoplasmic (GPD1, P21695); 1-Acyl-sn-glycerol-3-phosphate acyltransferase epsilon (AGPAT5, Q9NUQ2); Phosphatidate cytidylyltransferase 2 (CDS2, O95674); CDP-diacylglycerol--glycerol-3-phosphate 3-phosphatidyltransferase, mitochondrial (PGS1, Q32NB8); Phosphatidylglycerophosphatase and protein-tyrosine phosphatase 1 (PTPMT1, Q8WUK0); Cardiolipin synthase (CRLS1, Q9UJA2); Glycerol-3-phosphate acyltransferase

## Genes in the diagram
GPAM

## Metabolites
CDP-DG(22:5(7Z,10Z,13Z,16Z,19Z)/18:2(9Z,12Z)); Coenzyme A; Cytidine monophosphate; Cytidine triphosphate; Dihydroxyacetone phosphate; Glycerol 3-phosphate; Hydrogen Ion; LysoPA(18:4(6Z,9Z,12Z,15Z)/0:0); NAD; NADH; PA(18:4(6Z,9Z,12Z,15Z)/16:1(9Z)); Palmitoleyl-CoA; PG(16:0/16:0); Phosphate; Pyrophosphate; Stearidonoyl-CoA; Water

## References
PMID 16678169, PMID 21173190, PMID 22409430, PMID 18238778, PMID 16460752, PMID 24549054, PMID 7772607, PMID 14702039, PMID 17974005